One subsystem of SRR9220223.asm1 (Gibbons-Lab/2021_microbiome_course_data), a genome-scale metabolic model of an organism or community that the file does not name: 18 reactions and 10 genes.
The model file names no subsystems; reactions are grouped by the subsystem or pathway that their identifiers have in BiGG, VMH, KEGG or MetaCyc, so a group may be only a fragment of its pathway.

1. Ampicilin  transport out via proton antiport TtgABC system  cytoplasmexternal
   Ampicillin [cytosol] + H+ [periplasm] => Ampicillin [extracellular space] + H+ [cytosol]
   Genes: (k141_215_11 and k141_285_17 and k141_285_18) or (k141_98_28 and k141_98_29 and k141_98_30)

2. Ampicilin  transport out via proton antiport TtgABC system  periplasmexternal
   Ampicillin [periplasm] + H+ [periplasm] => Ampicillin [extracellular space] + H+ [cytosol]
   Genes: (k141_215_11 and k141_285_17 and k141_285_18) or (k141_98_28 and k141_98_29 and k141_98_30)

3. Chloramphenicol extrusion
   Chloramphenicol [cytosol] + H+ [periplasm] => Chloramphenicol [extracellular space] + H+ [cytosol]
   Genes: (k141_215_11 and k141_285_17 and k141_285_18) or (k141_98_28 and k141_98_29 and k141_98_30)

4. Chloramphenicol extrusion via ABC system
   ATP [cytosol] + Chloramphenicol [cytosol] + H2O [cytosol] => ADP [cytosol] + Chloramphenicol [extracellular space] + H+ [cytosol] + Phosphate [cytosol]
   Genes: k141_281_10

5. Formaldehyde extrusion pump
   Formaldehyde [cytosol] + H+ [periplasm] => Formaldehyde [extracellular space] + H+ [cytosol]
   Genes: k141_152_18 and k141_285_18

6. Formaldehyde extrusion  pp
   Formaldehyde [cytosol] + H+ [periplasm] => Formaldehyde [periplasm] + H+ [cytosol]
   Genes: k141_127_19

7. Indole transport out via proton antiport  cytosolexternal
   H+ [periplasm] + Indole [cytosol] => H+ [cytosol] + Indole [extracellular space]
   Genes: (k141_215_11 and k141_285_17 and k141_285_18) or (k141_98_28 and k141_98_29 and k141_98_30)

8. Indole transport out via proton antiport  periplasmexternal
   H+ [periplasm] + Indole [periplasm] => H+ [cytosol] + Indole [extracellular space]
   Genes: (k141_215_11 and k141_285_17 and k141_285_18) or (k141_98_28 and k141_98_29 and k141_98_30)

9. M xylene  transport out via proton antiport  cytosolexternal
   H+ [periplasm] + M-Xylene [cytosol] => H+ [cytosol] + M-Xylene [extracellular space]
   Genes: (k141_215_11 and k141_285_17 and k141_285_18) or (k141_98_28 and k141_98_29 and k141_98_30)

10. M xylene transport out via proton antiport  periplasmexternal
   H+ [periplasm] + M-Xylene [periplasm] => H+ [cytosol] + M-Xylene [extracellular space]
   Genes: (k141_215_11 and k141_285_17 and k141_285_18) or (k141_98_28 and k141_98_29 and k141_98_30)

11. Phenylethanol extrusiont via ABC system
   ATP [cytosol] + H2O [cytosol] + Phenylethyl alcohol [cytosol] => ADP [cytosol] + H+ [cytosol] + Phenylethyl alcohol [extracellular space] + Phosphate [cytosol]
   Genes: k141_281_10

12. P xylene  transport out via proton antiport  cytosolexternal
   H+ [periplasm] + P-methyltoluene [cytosol] => H+ [cytosol] + P-methyltoluene [extracellular space]
   Genes: (k141_215_11 and k141_285_17 and k141_285_18) or (k141_98_28 and k141_98_29 and k141_98_30)

13. P xylene transport out via proton antiport  periplasmexternal
   H+ [periplasm] + P-methyltoluene [periplasm] => H+ [cytosol] + P-methyltoluene [extracellular space]
   Genes: (k141_215_11 and k141_285_17 and k141_285_18) or (k141_98_28 and k141_98_29 and k141_98_30)

14. Toluene  transport out via proton antiport  cytosolexternal
   H+ [periplasm] + Toluene [cytosol] => H+ [cytosol] + Toluene [extracellular space]
   Genes: (k141_215_11 and k141_285_17 and k141_285_18) or (k141_98_28 and k141_98_29 and k141_98_30)

15. Toluene  transport out via proton antiport  cytosolperiplasm
   H+ [periplasm] + Toluene [cytosol] => H+ [cytosol] + Toluene [periplasm]
   Genes: k141_300_40

16. Toluene transport out via proton antiport  periplasmexternal
   H+ [periplasm] + Toluene [periplasm] => H+ [cytosol] + Toluene [extracellular space]
   Genes: (k141_215_11 and k141_285_17 and k141_285_18) or (k141_98_28 and k141_98_29 and k141_98_30)

17. Tetracycline transport via TtgABC  system
   H+ [periplasm] + Tetracycline [cytosol] => H+ [cytosol] + Tetracycline [extracellular space]
   Genes: (k141_215_11 and k141_285_17 and k141_285_18) or (k141_98_28 and k141_98_29 and k141_98_30)

18. Tetracycline Efflux  MSF
   H+ [periplasm] + Tetracycline [cytosol] => H+ [cytosol] + Tetracycline [periplasm]
   Genes: k141_300_40

Subsystem: Transport, solvent extrusion